Cardiolipin Biosynthesis CL(10:0/i-15:0/a-17:0/a-17:0) (SMP0181521, PW183213)

Organism: Homo sapiens
Category: Metabolic

Summary:
Cardiolipin (CL) is an important component of the inner mitochondrial membrane where it constitutes about 20% of the total lipid composition. It is essential for the optimal function of numerous enzymes that are involved in mitochondrial energy metabolism (Wikipedia). Cardiolipin biosynthesis occurs mainly in the mitochondria, but there also exists an alternative synthesis route for CDP-diacylglycerol that takes place in the endoplasmic reticulum. This second route may supplement this pathway. All membrane-localized enzymes are coloured dark green in the image. First, dihydroxyacetone phosphate (or glycerone phosphate) from glycolysis is used by the cytosolic enzyme glycerol-3-phosphate dehydrogenase [NAD(+)] to synthesize sn-glycerol 3-phosphate. Second, the mitochondrial outer membrane enzyme glycerol-3-phosphate acyltransferase esterifies an acyl-group to the sn-1 position of sn-glycerol 3-phosphate to form 1-acyl-sn-glycerol 3-phosphate (lysophosphatidic acid or LPA). Third, the enzyme 1-acyl-sn-glycerol-3-phosphate acyltransferase converts LPA into phosphatidic acid (PA or 1,2-diacyl-sn-glycerol 3-phosphate) by esterifying an acyl-group to the sn-2 position of the glycerol backbone. PA is then transferred to the inner mitochondrial membrane to continue cardiolipin synthesis. Fourth, magnesium-dependent phosphatidate cytidylyltransferase catalyzes the conversion of PA into CDP-diacylglycerol. Fifth, CDP-diacylglycerol--glycerol-3-phosphate 3-phosphatidyltransferase synthesizes phosphatidylglycerophosphate (PGP). Sixth, phosphatidylglycerophosphatase and protein-tyrosine phosphatase dephosphorylates PGP to form phosphatidylglycerol (PG). Last, cardiolipin synthase catalyzes the synthesis of cardiolipin by transferring a phosphatidyl group from a second CDP-diacylglycerol to PG. It requires a divalent metal cation cofactor.

Reactions among these elements:
1. Dihydroxyacetone phosphate + NADH => Glycerol 3-phosphate + NAD; catalyst: Glycerol-3-phosphate dehydrogenase [NAD(+)], cytoplasmic (GPD1)
2. Decanoyl-CoA + Glycerol 3-phosphate => Coenzyme A + LysoPA(10:0/0:0); catalyst: Glycerol-3-phosphate acyltransferase (GPAM), glycerol-3-phosphate acyltransferase
3. LysoPA(10:0/0:0) + Isopentadecanoyl-CoA => Coenzyme A + PA(10:0/i-15:0); catalyst: 1-Acyl-sn-glycerol-3-phosphate acyltransferase epsilon

Proteins:
Glycerol-3-phosphate dehydrogenase [NAD(+)], cytoplasmic (GPD1, P21695); 1-Acyl-sn-glycerol-3-phosphate acyltransferase epsilon (AGPAT5, Q9NUQ2); Phosphatidate cytidylyltransferase 2 (CDS2, O95674); CDP-diacylglycerol--glycerol-3-phosphate 3-phosphatidyltransferase, mitochondrial (PGS1, Q32NB8); Phosphatidylglycerophosphatase and protein-tyrosine phosphatase 1 (PTPMT1, Q8WUK0); Cardiolipin synthase (CRLS1, Q9UJA2); Glycerol-3-phosphate acyltransferase

Genes in the diagram:
GPAM

Metabolites:
CDP-DG(a-17:0/a-17:0); Coenzyme A; Cytidine monophosphate; Cytidine triphosphate; Decanoyl-CoA; Dihydroxyacetone phosphate; Glycerol 3-phosphate; Hydrogen Ion; Isopentadecanoyl-CoA; LysoPA(10:0/0:0); NAD; NADH; PA(10:0/i-15:0); PG(16:0/16:0); Phosphate; Pyrophosphate; Water

References:
PMID 16678169, PMID 21173190, PMID 22409430, PMID 16460752, PMID 24549054, PMID 7772607, PMID 14702039, PMID 17974005